Organism: Bos taurus
Category: Metabolite Pathway / Metabolic
Propagated by homology from SMP0033956

Description:
A triglyceride (TG, triacylglycerol, TAG, or triacylglyceride) is an ester derived from glycerol and three fatty acids. Triglycerides are the main constituents of body fat in humans and other animals, as well as vegetable fat. They are also present in the blood to enable the bidirectional transference of adipose fat and blood glucose from the liver, and are a major component of human skin oils. (Wikipedia) De novo biosynthesis of triglycerides is also known as the phosphatidic acid pathway, and it is mainly associated with the liver and adipose tissue. All membrane-localized enzymes are coloured dark green in the image. First, dihydroxyacetone phosphate (or glycerone phosphate) from glycolysis is used by the cytosolic enzyme glycerol-3-phosphate dehydrogenase [NAD(+)] to synthesize sn-glycerol 3-phosphate. Second, the mitochondrial outer membrane enzyme glycerol-3-phosphate acyltransferase esterifies an acyl-group to the sn-1 position of sn-glycerol 3-phosphate to form 1-acyl-sn-glycerol 3-phosphate (lysophosphatidic acid or LPA). The next three steps are localized to the endoplasmic reticulum membrane. The enzyme 1-acyl-sn-glycerol-3-phosphate acyltransferase converts LPA into phosphatidic acid (1,2-diacyl-sn-glycerol 3-phosphate) by esterifying an acyl-group to the sn-2 position of the glycerol backbone. Next, magnesium-dependent phosphatidate phosphatase catalyzes the conversion of phosphatidic acid into diacylglycerol. Last, the enzyme diacylglycerol O-acyltransferase synthesizes triacylglycerol from diacylglycerol and a fatty acyl-CoA.

Reactions among these elements:
1. Dihydroxyacetone phosphate + NADH => Glycerol 3-phosphate + NAD; catalysed by Glycerol-3-phosphate dehydrogenase [NAD(+)], cytoplasmic (GPD1)
2. Eicosanoyl-CoA + Glycerol 3-phosphate => Coenzyme A + LysoPA(20:0/0:0); catalysed by Glycerol-3-phosphate acyltransferase (GNPAT)
3. LysoPA(20:0/0:0) + Anteisopentadecanoyl-CoA => Coenzyme A + PA(20:0/a-15:0); catalysed by 1-Acyl-sn-glycerol-3-phosphate acyltransferase (AGPAT1)
4. PA(20:0/a-15:0) + Water => DG(20:0/a-15:0/0:0) + Phosphate; catalysed by Phosphatidate phosphatase
5. DG(20:0/a-15:0/0:0) + Tridecanoyl-CoA => TG(20:0/a-15:0/13:0) + Coenzyme A; catalysed by Diacylglycerol O-acyltransferase

Proteins:
Glycerol-3-phosphate dehydrogenase [NAD(+)], cytoplasmic (GPD1, Q5EA88)

Metabolites:
Anteisopentadecanoyl-CoA; Coenzyme A; DG(20:0/a-15:0/0:0); Dihydroxyacetone phosphate; Eicosanoyl-CoA; Glycerol 3-phosphate; Hydrogen Ion; LysoPA(20:0/0:0); NAD; NADH; PA(20:0/a-15:0); Phosphate; TG(20:0/a-15:0/13:0); Tridecanoyl-CoA; Water

References:
PMID 16305752, PMID 16276094, PMID 11860120, PMID 19393038, PMID 11827942, PMID 12077321

Pathway: De Novo Triacylglycerol Biosynthesis TG(20:0/a-15:0/13:0) (SMP0159770)